pyruvate fermentation to butanoate in an organism or community that the file does not name
Subsystem of filtered-Reactions.tbl (DriesClose/Validation-PaRMMoSaHN), a genome-scale metabolic model of an organism or community that the file does not name. It holds 3 reactions and 1 gene.

1. pyruvate ferredoxin oxidoreductase (rxn05938_c0), EC 1.2.7.1, 1.2.7.2
   CO2 + H+ + Acetyl-CoA + 2 Reducedferredoxin <-> Pyruvate + CoA + 2 Oxidizedferredoxin  (cytosol)
   Genes: KMAKEL_18850

2. PDH2 (rxn10951_c0), EC 1.2.7.1, 1.2.7.2
   Pyruvate + 2 H+ + CoA + FMN -> CO2 + Acetyl-CoA + FMNH2  (cytosol)
   Genes: KMAKEL_18850

3. 2-oxobutanoate:ferredoxin 2-oxidoreductase (CoA-propionylating) (rxn05940_c0), EC 1.2.7.1, 1.2.7.2
   CoA + 2-Oxobutyrate + 2 Oxidizedferredoxin -> CO2 + H+ + Propionyl-CoA + 2 Reducedferredoxin  (cytosol)
   Genes: KMAKEL_18850